modelKMX_Insulin (edkerk/pcSecYeastSpecies): Transport (part 85 of 103)
Organism: an organism or community that the file does not name
21468 reactions and 269 genes.
The model file names no subsystems; reactions are grouped by the subsystem or pathway that their identifiers have in BiGG, VMH, KEGG or MetaCyc, so a group may be only a fragment of its pathway.

reaction | equation | compartment | EC | gene rule | PMID
symport: H+, L-proline [e]=>[c] | H+ [extracellular] + L-proline [extracellular] → H+ [cytoplasm] + L-proline [cytoplasm] | several | - | KLMA_70384 | -
antiport: H+ vs L-proline [e]<=>[c] | H+ [extracellular] + L-proline [cytoplasm] → H+ [cytoplasm] + L-proline [extracellular] | several | - | KLMA_80054 | -
symport: H+, L-proline [e]=>[c] | H+ [extracellular] + L-proline [extracellular] → H+ [cytoplasm] + L-proline [cytoplasm] | several | - | KLMA_80006 | -
antiport: H+ vs L-proline [e]<=>[c] | H+ [extracellular] + L-proline [cytoplasm] → H+ [cytoplasm] + L-proline [extracellular] | several | - | KLMA_80071 | -
symport: H+, L-proline [e]=>[c] | H+ [extracellular] + L-proline [extracellular] → H+ [cytoplasm] + L-proline [cytoplasm] | several | - | KLMA_10102 | -
antiport: H+ vs L-proline [e]<=>[c] | H+ [extracellular] + L-proline [cytoplasm] → H+ [cytoplasm] + L-proline [extracellular] | several | - | KLMA_10009 | -
symport: H+, L-proline [e]=>[c] | H+ [extracellular] + L-proline [extracellular] → H+ [cytoplasm] + L-proline [cytoplasm] | several | - | KLMA_80007 | -
symport: H+, L-proline [e]=>[c] | H+ [extracellular] + L-proline [extracellular] → H+ [cytoplasm] + L-proline [cytoplasm] | several | - | KLMA_60557 | -
symport: H+, L-proline [e]=>[c] | H+ [extracellular] + L-proline [extracellular] → H+ [cytoplasm] + L-proline [cytoplasm] | several | - | KLMA_70424 | -
symport: H+, L-proline [e]=>[c] | H+ [extracellular] + L-proline [extracellular] → H+ [cytoplasm] + L-proline [cytoplasm] | several | - | KLMA_80233 | -
symport: H+, L-proline [e]=>[c] | H+ [extracellular] + L-proline [extracellular] → H+ [cytoplasm] + L-proline [cytoplasm] | several | - | KLMA_70152 | -
symport: H+, L-proline [e]=>[c] | H+ [extracellular] + L-proline [extracellular] → H+ [cytoplasm] + L-proline [cytoplasm] | several | - | KLMA_80122 | -
symport: H+, L-proline [e]=>[c] | H+ [extracellular] + L-proline [extracellular] → H+ [cytoplasm] + L-proline [cytoplasm] | several | - | KLMA_40123 | -
symport: H+, L-proline [e]=>[c] | H+ [extracellular] + L-proline [extracellular] → H+ [cytoplasm] + L-proline [cytoplasm] | several | - | KLMA_10005 | -
antiport: H+ vs L-proline [e]<=>[c] | H+ [cytoplasm] + L-proline [extracellular] → H+ [extracellular] + L-proline [cytoplasm] | several | - | KLMA_30001 | -
antiport: H+ vs L-proline [e]<=>[c] | H+ [cytoplasm] + L-proline [extracellular] → H+ [extracellular] + L-proline [cytoplasm] | several | - | KLMA_50001 | -
antiport: H+ vs L-proline [e]<=>[c] | H+ [cytoplasm] + L-proline [extracellular] → H+ [extracellular] + L-proline [cytoplasm] | several | - | KLMA_60558 | -
antiport: H+ vs L-proline [e]<=>[c] | H+ [cytoplasm] + L-proline [extracellular] → H+ [extracellular] + L-proline [cytoplasm] | several | - | KLMA_70001 | -
antiport: H+ vs L-proline [e]<=>[c] | H+ [cytoplasm] + L-proline [extracellular] → H+ [extracellular] + L-proline [cytoplasm] | several | - | KLMA_20366 | -
antiport: H+ vs L-proline [e]<=>[c] | H+ [cytoplasm] + L-proline [extracellular] → H+ [extracellular] + L-proline [cytoplasm] | several | - | KLMA_30073 | -
antiport: H+ vs L-proline [e]<=>[c] | H+ [cytoplasm] + L-proline [extracellular] → H+ [extracellular] + L-proline [cytoplasm] | several | - | KLMA_50233 | -
antiport: H+ vs L-proline [e]<=>[c] | H+ [cytoplasm] + L-proline [extracellular] → H+ [extracellular] + L-proline [cytoplasm] | several | - | KLMA_50232 | -
antiport: H+ vs L-proline [e]<=>[c] | H+ [cytoplasm] + L-proline [extracellular] → H+ [extracellular] + L-proline [cytoplasm] | several | - | KLMA_10532 | -
antiport: H+ vs L-proline [e]<=>[c] | H+ [cytoplasm] + L-proline [extracellular] → H+ [extracellular] + L-proline [cytoplasm] | several | - | KLMA_40096 | -
antiport: H+ vs L-proline [e]<=>[c] | H+ [cytoplasm] + L-proline [extracellular] → H+ [extracellular] + L-proline [cytoplasm] | several | - | KLMA_80174 | -
antiport: H+ vs L-proline [e]<=>[c] | H+ [cytoplasm] + L-proline [extracellular] → H+ [extracellular] + L-proline [cytoplasm] | several | - | KLMA_20544 | -
antiport: H+ vs L-proline [e]<=>[c] | H+ [cytoplasm] + L-proline [extracellular] → H+ [extracellular] + L-proline [cytoplasm] | several | - | KLMA_20151 | -
antiport: H+ vs L-proline [e]<=>[c] | H+ [cytoplasm] + L-proline [extracellular] → H+ [extracellular] + L-proline [cytoplasm] | several | - | KLMA_40084 | -
antiport: H+ vs L-proline [e]<=>[c] | H+ [cytoplasm] + L-proline [extracellular] → H+ [extracellular] + L-proline [cytoplasm] | several | - | KLMA_50139 | -
antiport: H+ vs L-proline [e]<=>[c] | H+ [cytoplasm] + L-proline [extracellular] → H+ [extracellular] + L-proline [cytoplasm] | several | - | KLMA_40123 | -
antiport: H+ vs L-proline [e]<=>[c] | H+ [cytoplasm] + L-proline [extracellular] → H+ [extracellular] + L-proline [cytoplasm] | several | - | KLMA_60074 | -
antiport: H+ vs L-proline [e]<=>[c] | H+ [cytoplasm] + L-proline [extracellular] → H+ [extracellular] + L-proline [cytoplasm] | several | - | KLMA_10789 | -
antiport: H+ vs L-proline [e]<=>[c] | H+ [cytoplasm] + L-proline [extracellular] → H+ [extracellular] + L-proline [cytoplasm] | several | - | KLMA_10394 | -
antiport: H+ vs L-proline [e]<=>[c] | H+ [cytoplasm] + L-proline [extracellular] → H+ [extracellular] + L-proline [cytoplasm] | several | - | KLMA_10071 | -
antiport: H+ vs L-proline [e]<=>[c] | H+ [cytoplasm] + L-proline [extracellular] → H+ [extracellular] + L-proline [cytoplasm] | several | - | KLMA_80054 | -
antiport: H+ vs L-proline [e]<=>[c] | H+ [cytoplasm] + L-proline [extracellular] → H+ [extracellular] + L-proline [cytoplasm] | several | - | KLMA_80071 | -
antiport: H+ vs L-proline [e]<=>[c] | H+ [cytoplasm] + L-proline [extracellular] → H+ [extracellular] + L-proline [cytoplasm] | several | - | KLMA_10009 | -
active diffusion: L-tryptophan [c]=>[e] | ATP [cytoplasm] + H2O [cytoplasm] + L-tryptophan [cytoplasm] → H+ [cytoplasm] + ADP [cytoplasm] + phosphate [cytoplasm] + L-tryptophan [extracellular] | several | - | KLMA_20471 | -
active diffusion: L-tryptophan [e]=>[c] | ATP [cytoplasm] + H2O [cytoplasm] + L-tryptophan [extracellular] → H+ [cytoplasm] + ADP [cytoplasm] + phosphate [cytoplasm] + L-tryptophan [cytoplasm] | several | - | KLMA_10655 | -
active diffusion: L-tryptophan [c]=>[e] | ATP [cytoplasm] + H2O [cytoplasm] + L-tryptophan [cytoplasm] → H+ [cytoplasm] + ADP [cytoplasm] + phosphate [cytoplasm] + L-tryptophan [extracellular] | several | - | KLMA_10655 | -
active diffusion: L-tryptophan [e]=>[c] | ATP [cytoplasm] + H2O [cytoplasm] + L-tryptophan [extracellular] → H+ [cytoplasm] + ADP [cytoplasm] + phosphate [cytoplasm] + L-tryptophan [cytoplasm] | several | - | KLMA_40244 | -
active diffusion: L-tryptophan [c]=>[e] | ATP [cytoplasm] + H2O [cytoplasm] + L-tryptophan [cytoplasm] → H+ [cytoplasm] + ADP [cytoplasm] + phosphate [cytoplasm] + L-tryptophan [extracellular] | several | - | KLMA_40244 | -
active diffusion: L-tryptophan [e]=>[c] | ATP [cytoplasm] + H2O [cytoplasm] + L-tryptophan [extracellular] → H+ [cytoplasm] + ADP [cytoplasm] + phosphate [cytoplasm] + L-tryptophan [cytoplasm] | several | - | KLMA_40245 | -
active diffusion: L-tryptophan [c]=>[e] | ATP [cytoplasm] + H2O [cytoplasm] + L-tryptophan [cytoplasm] → H+ [cytoplasm] + ADP [cytoplasm] + phosphate [cytoplasm] + L-tryptophan [extracellular] | several | - | KLMA_40245 | -
active diffusion: L-tryptophan [e]=>[c] | ATP [cytoplasm] + H2O [cytoplasm] + L-tryptophan [extracellular] → H+ [cytoplasm] + ADP [cytoplasm] + phosphate [cytoplasm] + L-tryptophan [cytoplasm] | several | - | KLMA_10653 | -
active diffusion: L-tryptophan [c]=>[e] | ATP [cytoplasm] + H2O [cytoplasm] + L-tryptophan [cytoplasm] → H+ [cytoplasm] + ADP [cytoplasm] + phosphate [cytoplasm] + L-tryptophan [extracellular] | several | - | KLMA_10653 | -
symport: H+, L-tryptophan [e]=>[c] | H+ [extracellular] + L-tryptophan [extracellular] → H+ [cytoplasm] + L-tryptophan [cytoplasm] | several | - | KLMA_50040 | -
antiport: H+ vs L-tryptophan [e]<=>[c] | L-tryptophan [cytoplasm] + H+ [extracellular] → H+ [cytoplasm] + L-tryptophan [extracellular] | several | - | KLMA_30001 | -
symport: H+, L-tryptophan [e]=>[c] | H+ [extracellular] + L-tryptophan [extracellular] → H+ [cytoplasm] + L-tryptophan [cytoplasm] | several | - | KLMA_10005 | -
antiport: H+ vs L-tryptophan [e]<=>[c] | L-tryptophan [cytoplasm] + H+ [extracellular] → H+ [cytoplasm] + L-tryptophan [extracellular] | several | - | KLMA_50001 | -
symport: H+, L-tryptophan [e]=>[c] | H+ [extracellular] + L-tryptophan [extracellular] → H+ [cytoplasm] + L-tryptophan [cytoplasm] | several | - | KLMA_20833 | -
antiport: H+ vs L-tryptophan [e]<=>[c] | L-tryptophan [cytoplasm] + H+ [extracellular] → H+ [cytoplasm] + L-tryptophan [extracellular] | several | - | KLMA_60558 | -
symport: H+, L-tryptophan [e]=>[c] | H+ [extracellular] + L-tryptophan [extracellular] → H+ [cytoplasm] + L-tryptophan [cytoplasm] | several | - | KLMA_50637 | -
antiport: H+ vs L-tryptophan [e]<=>[c] | L-tryptophan [cytoplasm] + H+ [extracellular] → H+ [cytoplasm] + L-tryptophan [extracellular] | several | - | KLMA_70001 | -
symport: H+, L-tryptophan [e]=>[c] | H+ [extracellular] + L-tryptophan [extracellular] → H+ [cytoplasm] + L-tryptophan [cytoplasm] | several | - | KLMA_10106 | -
antiport: H+ vs L-tryptophan [e]<=>[c] | L-tryptophan [cytoplasm] + H+ [extracellular] → H+ [cytoplasm] + L-tryptophan [extracellular] | several | - | KLMA_20366 | -
symport: H+, L-tryptophan [e]=>[c] | H+ [extracellular] + L-tryptophan [extracellular] → H+ [cytoplasm] + L-tryptophan [cytoplasm] | several | - | KLMA_60074 | -
antiport: H+ vs L-tryptophan [e]<=>[c] | L-tryptophan [cytoplasm] + H+ [extracellular] → H+ [cytoplasm] + L-tryptophan [extracellular] | several | - | KLMA_30073 | -
symport: H+, L-tryptophan [e]=>[c] | H+ [extracellular] + L-tryptophan [extracellular] → H+ [cytoplasm] + L-tryptophan [cytoplasm] | several | - | KLMA_10394 | -
antiport: H+ vs L-tryptophan [e]<=>[c] | L-tryptophan [cytoplasm] + H+ [extracellular] → H+ [cytoplasm] + L-tryptophan [extracellular] | several | - | KLMA_80416 | -
symport: H+, L-tryptophan [e]=>[c] | H+ [extracellular] + L-tryptophan [extracellular] → H+ [cytoplasm] + L-tryptophan [cytoplasm] | several | - | KLMA_10071 | -
antiport: H+ vs L-tryptophan [e]<=>[c] | L-tryptophan [cytoplasm] + H+ [extracellular] → H+ [cytoplasm] + L-tryptophan [extracellular] | several | - | KLMA_50233 | -
symport: H+, L-tryptophan [e]=>[c] | H+ [extracellular] + L-tryptophan [extracellular] → H+ [cytoplasm] + L-tryptophan [cytoplasm] | several | - | KLMA_80054 | -
antiport: H+ vs L-tryptophan [e]<=>[c] | L-tryptophan [cytoplasm] + H+ [extracellular] → H+ [cytoplasm] + L-tryptophan [extracellular] | several | - | KLMA_50232 | -
symport: H+, L-tryptophan [e]=>[c] | H+ [extracellular] + L-tryptophan [extracellular] → H+ [cytoplasm] + L-tryptophan [cytoplasm] | several | - | KLMA_30509 | -
antiport: H+ vs L-tryptophan [e]<=>[c] | L-tryptophan [cytoplasm] + H+ [extracellular] → H+ [cytoplasm] + L-tryptophan [extracellular] | several | - | KLMA_10532 | -
symport: H+, L-tryptophan [e]=>[c] | H+ [extracellular] + L-tryptophan [extracellular] → H+ [cytoplasm] + L-tryptophan [cytoplasm] | several | - | KLMA_10107 | -
antiport: H+ vs L-tryptophan [e]<=>[c] | L-tryptophan [cytoplasm] + H+ [extracellular] → H+ [cytoplasm] + L-tryptophan [extracellular] | several | - | KLMA_80174 | -
symport: H+, L-tryptophan [e]=>[c] | H+ [extracellular] + L-tryptophan [extracellular] → H+ [cytoplasm] + L-tryptophan [cytoplasm] | several | - | KLMA_70214 | -
antiport: H+ vs L-tryptophan [e]<=>[c] | L-tryptophan [cytoplasm] + H+ [extracellular] → H+ [cytoplasm] + L-tryptophan [extracellular] | several | - | KLMA_40096 | -
symport: H+, L-tryptophan [e]=>[c] | H+ [extracellular] + L-tryptophan [extracellular] → H+ [cytoplasm] + L-tryptophan [cytoplasm] | several | - | KLMA_30073 | -
antiport: H+ vs L-tryptophan [e]<=>[c] | L-tryptophan [cytoplasm] + H+ [extracellular] → H+ [cytoplasm] + L-tryptophan [extracellular] | several | - | KLMA_20544 | -
symport: H+, L-tryptophan [e]=>[c] | H+ [extracellular] + L-tryptophan [extracellular] → H+ [cytoplasm] + L-tryptophan [cytoplasm] | several | - | KLMA_80416 | -
antiport: H+ vs L-tryptophan [e]<=>[c] | L-tryptophan [cytoplasm] + H+ [extracellular] → H+ [cytoplasm] + L-tryptophan [extracellular] | several | - | KLMA_20151 | -
symport: H+, L-tryptophan [e]=>[c] | H+ [extracellular] + L-tryptophan [extracellular] → H+ [cytoplasm] + L-tryptophan [cytoplasm] | several | - | KLMA_30017 | -
antiport: H+ vs L-tryptophan [e]<=>[c] | L-tryptophan [cytoplasm] + H+ [extracellular] → H+ [cytoplasm] + L-tryptophan [extracellular] | several | - | KLMA_40084 | -
symport: H+, L-tryptophan [e]=>[c] | H+ [extracellular] + L-tryptophan [extracellular] → H+ [cytoplasm] + L-tryptophan [cytoplasm] | several | - | KLMA_60221 | -
antiport: H+ vs L-tryptophan [e]<=>[c] | L-tryptophan [cytoplasm] + H+ [extracellular] → H+ [cytoplasm] + L-tryptophan [extracellular] | several | - | KLMA_50139 | -
symport: H+, L-tryptophan [e]=>[c] | H+ [extracellular] + L-tryptophan [extracellular] → H+ [cytoplasm] + L-tryptophan [cytoplasm] | several | - | KLMA_50232 | -
antiport: H+ vs L-tryptophan [e]<=>[c] | L-tryptophan [cytoplasm] + H+ [extracellular] → H+ [cytoplasm] + L-tryptophan [extracellular] | several | - | KLMA_40123 | -
symport: H+, L-tryptophan [e]=>[c] | H+ [extracellular] + L-tryptophan [extracellular] → H+ [cytoplasm] + L-tryptophan [cytoplasm] | several | - | KLMA_30352 | -
antiport: H+ vs L-tryptophan [e]<=>[c] | L-tryptophan [cytoplasm] + H+ [extracellular] → H+ [cytoplasm] + L-tryptophan [extracellular] | several | - | KLMA_60074 | -
symport: H+, L-tryptophan [e]=>[c] | H+ [extracellular] + L-tryptophan [extracellular] → H+ [cytoplasm] + L-tryptophan [cytoplasm] | several | - | KLMA_50507 | -
antiport: H+ vs L-tryptophan [e]<=>[c] | L-tryptophan [cytoplasm] + H+ [extracellular] → H+ [cytoplasm] + L-tryptophan [extracellular] | several | - | KLMA_10789 | -
symport: H+, L-tryptophan [e]=>[c] | H+ [extracellular] + L-tryptophan [extracellular] → H+ [cytoplasm] + L-tryptophan [cytoplasm] | several | - | KLMA_10532 | -
antiport: H+ vs L-tryptophan [e]<=>[c] | L-tryptophan [cytoplasm] + H+ [extracellular] → H+ [cytoplasm] + L-tryptophan [extracellular] | several | - | KLMA_10394 | -
symport: H+, L-tryptophan [e]=>[c] | H+ [extracellular] + L-tryptophan [extracellular] → H+ [cytoplasm] + L-tryptophan [cytoplasm] | several | - | KLMA_10386 | -
antiport: H+ vs L-tryptophan [e]<=>[c] | L-tryptophan [cytoplasm] + H+ [extracellular] → H+ [cytoplasm] + L-tryptophan [extracellular] | several | - | KLMA_10071 | -
symport: H+, L-tryptophan [e]=>[c] | H+ [extracellular] + L-tryptophan [extracellular] → H+ [cytoplasm] + L-tryptophan [cytoplasm] | several | - | KLMA_70384 | -
antiport: H+ vs L-tryptophan [e]<=>[c] | L-tryptophan [cytoplasm] + H+ [extracellular] → H+ [cytoplasm] + L-tryptophan [extracellular] | several | - | KLMA_80054 | -
symport: H+, L-tryptophan [e]=>[c] | H+ [extracellular] + L-tryptophan [extracellular] → H+ [cytoplasm] + L-tryptophan [cytoplasm] | several | - | KLMA_20681 | -
antiport: H+ vs L-tryptophan [e]<=>[c] | L-tryptophan [cytoplasm] + H+ [extracellular] → H+ [cytoplasm] + L-tryptophan [extracellular] | several | - | KLMA_80071 | -
symport: H+, L-tryptophan [e]=>[c] | H+ [extracellular] + L-tryptophan [extracellular] → H+ [cytoplasm] + L-tryptophan [cytoplasm] | several | - | KLMA_80006 | -
antiport: H+ vs L-tryptophan [e]<=>[c] | L-tryptophan [cytoplasm] + H+ [extracellular] → H+ [cytoplasm] + L-tryptophan [extracellular] | several | - | KLMA_10009 | -
symport: H+, L-tryptophan [e]=>[c] | H+ [extracellular] + L-tryptophan [extracellular] → H+ [cytoplasm] + L-tryptophan [cytoplasm] | several | - | KLMA_80007 | -
symport: H+, L-tryptophan [e]=>[c] | H+ [extracellular] + L-tryptophan [extracellular] → H+ [cytoplasm] + L-tryptophan [cytoplasm] | several | - | KLMA_60557 | -
symport: H+, L-tryptophan [e]=>[c] | H+ [extracellular] + L-tryptophan [extracellular] → H+ [cytoplasm] + L-tryptophan [cytoplasm] | several | - | KLMA_10102 | -
symport: H+, L-tryptophan [e]=>[c] | H+ [extracellular] + L-tryptophan [extracellular] → H+ [cytoplasm] + L-tryptophan [cytoplasm] | several | - | KLMA_70424 | -
symport: H+, L-tryptophan [e]=>[c] | H+ [extracellular] + L-tryptophan [extracellular] → H+ [cytoplasm] + L-tryptophan [cytoplasm] | several | - | KLMA_80233 | -
symport: H+, L-tryptophan [e]=>[c] | H+ [extracellular] + L-tryptophan [extracellular] → H+ [cytoplasm] + L-tryptophan [cytoplasm] | several | - | KLMA_70152 | -
symport: H+, L-tryptophan [e]=>[c] | H+ [extracellular] + L-tryptophan [extracellular] → H+ [cytoplasm] + L-tryptophan [cytoplasm] | several | - | KLMA_80122 | -
symport: H+, L-tryptophan [e]=>[c] | H+ [extracellular] + L-tryptophan [extracellular] → H+ [cytoplasm] + L-tryptophan [cytoplasm] | several | - | KLMA_40123 | -
antiport: H+ vs L-tryptophan [e]<=>[c] | H+ [cytoplasm] + L-tryptophan [extracellular] → L-tryptophan [cytoplasm] + H+ [extracellular] | several | - | KLMA_30001 | -
antiport: H+ vs L-tryptophan [e]<=>[c] | H+ [cytoplasm] + L-tryptophan [extracellular] → L-tryptophan [cytoplasm] + H+ [extracellular] | several | - | KLMA_50001 | -
antiport: H+ vs L-tryptophan [e]<=>[c] | H+ [cytoplasm] + L-tryptophan [extracellular] → L-tryptophan [cytoplasm] + H+ [extracellular] | several | - | KLMA_60558 | -
antiport: H+ vs L-tryptophan [e]<=>[c] | H+ [cytoplasm] + L-tryptophan [extracellular] → L-tryptophan [cytoplasm] + H+ [extracellular] | several | - | KLMA_70001 | -
antiport: H+ vs L-tryptophan [e]<=>[c] | H+ [cytoplasm] + L-tryptophan [extracellular] → L-tryptophan [cytoplasm] + H+ [extracellular] | several | - | KLMA_20366 | -
antiport: H+ vs L-tryptophan [e]<=>[c] | H+ [cytoplasm] + L-tryptophan [extracellular] → L-tryptophan [cytoplasm] + H+ [extracellular] | several | - | KLMA_30073 | -
antiport: H+ vs L-tryptophan [e]<=>[c] | H+ [cytoplasm] + L-tryptophan [extracellular] → L-tryptophan [cytoplasm] + H+ [extracellular] | several | - | KLMA_80416 | -
antiport: H+ vs L-tryptophan [e]<=>[c] | H+ [cytoplasm] + L-tryptophan [extracellular] → L-tryptophan [cytoplasm] + H+ [extracellular] | several | - | KLMA_50233 | -
antiport: H+ vs L-tryptophan [e]<=>[c] | H+ [cytoplasm] + L-tryptophan [extracellular] → L-tryptophan [cytoplasm] + H+ [extracellular] | several | - | KLMA_50232 | -
antiport: H+ vs L-tryptophan [e]<=>[c] | H+ [cytoplasm] + L-tryptophan [extracellular] → L-tryptophan [cytoplasm] + H+ [extracellular] | several | - | KLMA_10532 | -
antiport: H+ vs L-tryptophan [e]<=>[c] | H+ [cytoplasm] + L-tryptophan [extracellular] → L-tryptophan [cytoplasm] + H+ [extracellular] | several | - | KLMA_80174 | -
antiport: H+ vs L-tryptophan [e]<=>[c] | H+ [cytoplasm] + L-tryptophan [extracellular] → L-tryptophan [cytoplasm] + H+ [extracellular] | several | - | KLMA_40096 | -
antiport: H+ vs L-tryptophan [e]<=>[c] | H+ [cytoplasm] + L-tryptophan [extracellular] → L-tryptophan [cytoplasm] + H+ [extracellular] | several | - | KLMA_20544 | -
antiport: H+ vs L-tryptophan [e]<=>[c] | H+ [cytoplasm] + L-tryptophan [extracellular] → L-tryptophan [cytoplasm] + H+ [extracellular] | several | - | KLMA_20151 | -
antiport: H+ vs L-tryptophan [e]<=>[c] | H+ [cytoplasm] + L-tryptophan [extracellular] → L-tryptophan [cytoplasm] + H+ [extracellular] | several | - | KLMA_40084 | -
antiport: H+ vs L-tryptophan [e]<=>[c] | H+ [cytoplasm] + L-tryptophan [extracellular] → L-tryptophan [cytoplasm] + H+ [extracellular] | several | - | KLMA_50139 | -
antiport: H+ vs L-tryptophan [e]<=>[c] | H+ [cytoplasm] + L-tryptophan [extracellular] → L-tryptophan [cytoplasm] + H+ [extracellular] | several | - | KLMA_40123 | -
antiport: H+ vs L-tryptophan [e]<=>[c] | H+ [cytoplasm] + L-tryptophan [extracellular] → L-tryptophan [cytoplasm] + H+ [extracellular] | several | - | KLMA_60074 | -
antiport: H+ vs L-tryptophan [e]<=>[c] | H+ [cytoplasm] + L-tryptophan [extracellular] → L-tryptophan [cytoplasm] + H+ [extracellular] | several | - | KLMA_10789 | -
antiport: H+ vs L-tryptophan [e]<=>[c] | H+ [cytoplasm] + L-tryptophan [extracellular] → L-tryptophan [cytoplasm] + H+ [extracellular] | several | - | KLMA_10394 | -
antiport: H+ vs L-tryptophan [e]<=>[c] | H+ [cytoplasm] + L-tryptophan [extracellular] → L-tryptophan [cytoplasm] + H+ [extracellular] | several | - | KLMA_10071 | -
antiport: H+ vs L-tryptophan [e]<=>[c] | H+ [cytoplasm] + L-tryptophan [extracellular] → L-tryptophan [cytoplasm] + H+ [extracellular] | several | - | KLMA_80054 | -
antiport: H+ vs L-tryptophan [e]<=>[c] | H+ [cytoplasm] + L-tryptophan [extracellular] → L-tryptophan [cytoplasm] + H+ [extracellular] | several | - | KLMA_80071 | -
antiport: H+ vs L-tryptophan [e]<=>[c] | H+ [cytoplasm] + L-tryptophan [extracellular] → L-tryptophan [cytoplasm] + H+ [extracellular] | several | - | KLMA_10009 | -
active diffusion: L-tyrosine [c]=>[e] | ATP [cytoplasm] + H2O [cytoplasm] + L-tyrosine [cytoplasm] → H+ [cytoplasm] + ADP [cytoplasm] + phosphate [cytoplasm] + L-tyrosine [extracellular] | several | - | KLMA_20471 | -
active diffusion: L-tyrosine [e]=>[c] | ATP [cytoplasm] + H2O [cytoplasm] + L-tyrosine [extracellular] → H+ [cytoplasm] + ADP [cytoplasm] + phosphate [cytoplasm] + L-tyrosine [cytoplasm] | several | - | KLMA_10655 | -
active diffusion: L-tyrosine [c]=>[e] | ATP [cytoplasm] + H2O [cytoplasm] + L-tyrosine [cytoplasm] → H+ [cytoplasm] + ADP [cytoplasm] + phosphate [cytoplasm] + L-tyrosine [extracellular] | several | - | KLMA_10655 | -
active diffusion: L-tyrosine [e]=>[c] | ATP [cytoplasm] + H2O [cytoplasm] + L-tyrosine [extracellular] → H+ [cytoplasm] + ADP [cytoplasm] + phosphate [cytoplasm] + L-tyrosine [cytoplasm] | several | - | KLMA_40244 | -
active diffusion: L-tyrosine [c]=>[e] | ATP [cytoplasm] + H2O [cytoplasm] + L-tyrosine [cytoplasm] → H+ [cytoplasm] + ADP [cytoplasm] + phosphate [cytoplasm] + L-tyrosine [extracellular] | several | - | KLMA_40244 | -
active diffusion: L-tyrosine [e]=>[c] | ATP [cytoplasm] + H2O [cytoplasm] + L-tyrosine [extracellular] → H+ [cytoplasm] + ADP [cytoplasm] + phosphate [cytoplasm] + L-tyrosine [cytoplasm] | several | - | KLMA_40245 | -
active diffusion: L-tyrosine [c]=>[e] | ATP [cytoplasm] + H2O [cytoplasm] + L-tyrosine [cytoplasm] → H+ [cytoplasm] + ADP [cytoplasm] + phosphate [cytoplasm] + L-tyrosine [extracellular] | several | - | KLMA_40245 | -
active diffusion: L-tyrosine [e]=>[c] | ATP [cytoplasm] + H2O [cytoplasm] + L-tyrosine [extracellular] → H+ [cytoplasm] + ADP [cytoplasm] + phosphate [cytoplasm] + L-tyrosine [cytoplasm] | several | - | KLMA_10653 | -
active diffusion: L-tyrosine [c]=>[e] | ATP [cytoplasm] + H2O [cytoplasm] + L-tyrosine [cytoplasm] → H+ [cytoplasm] + ADP [cytoplasm] + phosphate [cytoplasm] + L-tyrosine [extracellular] | several | - | KLMA_10653 | -
symport: H+, L-tyrosine [e]=>[c] | H+ [extracellular] + L-tyrosine [extracellular] → H+ [cytoplasm] + L-tyrosine [cytoplasm] | several | - | KLMA_50040 | -
antiport: H+ vs L-tyrosine [e]<=>[c] | H+ [extracellular] + L-tyrosine [cytoplasm] → H+ [cytoplasm] + L-tyrosine [extracellular] | several | - | KLMA_30001 | -
symport: H+, L-tyrosine [e]=>[c] | H+ [extracellular] + L-tyrosine [extracellular] → H+ [cytoplasm] + L-tyrosine [cytoplasm] | several | - | KLMA_10005 | -
antiport: H+ vs L-tyrosine [e]<=>[c] | H+ [extracellular] + L-tyrosine [cytoplasm] → H+ [cytoplasm] + L-tyrosine [extracellular] | several | - | KLMA_50001 | -
symport: H+, L-tyrosine [e]=>[c] | H+ [extracellular] + L-tyrosine [extracellular] → H+ [cytoplasm] + L-tyrosine [cytoplasm] | several | - | KLMA_20833 | -
antiport: H+ vs L-tyrosine [e]<=>[c] | H+ [extracellular] + L-tyrosine [cytoplasm] → H+ [cytoplasm] + L-tyrosine [extracellular] | several | - | KLMA_60558 | -
symport: H+, L-tyrosine [e]=>[c] | H+ [extracellular] + L-tyrosine [extracellular] → H+ [cytoplasm] + L-tyrosine [cytoplasm] | several | - | KLMA_50637 | -
antiport: H+ vs L-tyrosine [e]<=>[c] | H+ [extracellular] + L-tyrosine [cytoplasm] → H+ [cytoplasm] + L-tyrosine [extracellular] | several | - | KLMA_70001 | -
symport: H+, L-tyrosine [e]=>[c] | H+ [extracellular] + L-tyrosine [extracellular] → H+ [cytoplasm] + L-tyrosine [cytoplasm] | several | - | KLMA_10106 | -
antiport: H+ vs L-tyrosine [e]<=>[c] | H+ [extracellular] + L-tyrosine [cytoplasm] → H+ [cytoplasm] + L-tyrosine [extracellular] | several | - | KLMA_20366 | -
symport: H+, L-tyrosine [e]=>[c] | H+ [extracellular] + L-tyrosine [extracellular] → H+ [cytoplasm] + L-tyrosine [cytoplasm] | several | - | KLMA_60074 | -
antiport: H+ vs L-tyrosine [e]<=>[c] | H+ [extracellular] + L-tyrosine [cytoplasm] → H+ [cytoplasm] + L-tyrosine [extracellular] | several | - | KLMA_30073 | -
symport: H+, L-tyrosine [e]=>[c] | H+ [extracellular] + L-tyrosine [extracellular] → H+ [cytoplasm] + L-tyrosine [cytoplasm] | several | - | KLMA_10394 | -
antiport: H+ vs L-tyrosine [e]<=>[c] | H+ [extracellular] + L-tyrosine [cytoplasm] → H+ [cytoplasm] + L-tyrosine [extracellular] | several | - | KLMA_80416 | -
symport: H+, L-tyrosine [e]=>[c] | H+ [extracellular] + L-tyrosine [extracellular] → H+ [cytoplasm] + L-tyrosine [cytoplasm] | several | - | KLMA_10071 | -
antiport: H+ vs L-tyrosine [e]<=>[c] | H+ [extracellular] + L-tyrosine [cytoplasm] → H+ [cytoplasm] + L-tyrosine [extracellular] | several | - | KLMA_50233 | -
symport: H+, L-tyrosine [e]=>[c] | H+ [extracellular] + L-tyrosine [extracellular] → H+ [cytoplasm] + L-tyrosine [cytoplasm] | several | - | KLMA_80054 | -
antiport: H+ vs L-tyrosine [e]<=>[c] | H+ [extracellular] + L-tyrosine [cytoplasm] → H+ [cytoplasm] + L-tyrosine [extracellular] | several | - | KLMA_50232 | -
symport: H+, L-tyrosine [e]=>[c] | H+ [extracellular] + L-tyrosine [extracellular] → H+ [cytoplasm] + L-tyrosine [cytoplasm] | several | - | KLMA_30509 | -
antiport: H+ vs L-tyrosine [e]<=>[c] | H+ [extracellular] + L-tyrosine [cytoplasm] → H+ [cytoplasm] + L-tyrosine [extracellular] | several | - | KLMA_10532 | -
symport: H+, L-tyrosine [e]=>[c] | H+ [extracellular] + L-tyrosine [extracellular] → H+ [cytoplasm] + L-tyrosine [cytoplasm] | several | - | KLMA_10107 | -
antiport: H+ vs L-tyrosine [e]<=>[c] | H+ [extracellular] + L-tyrosine [cytoplasm] → H+ [cytoplasm] + L-tyrosine [extracellular] | several | - | KLMA_80174 | -
symport: H+, L-tyrosine [e]=>[c] | H+ [extracellular] + L-tyrosine [extracellular] → H+ [cytoplasm] + L-tyrosine [cytoplasm] | several | - | KLMA_70214 | -
antiport: H+ vs L-tyrosine [e]<=>[c] | H+ [extracellular] + L-tyrosine [cytoplasm] → H+ [cytoplasm] + L-tyrosine [extracellular] | several | - | KLMA_40096 | -
symport: H+, L-tyrosine [e]=>[c] | H+ [extracellular] + L-tyrosine [extracellular] → H+ [cytoplasm] + L-tyrosine [cytoplasm] | several | - | KLMA_30073 | -
antiport: H+ vs L-tyrosine [e]<=>[c] | H+ [extracellular] + L-tyrosine [cytoplasm] → H+ [cytoplasm] + L-tyrosine [extracellular] | several | - | KLMA_20544 | -
symport: H+, L-tyrosine [e]=>[c] | H+ [extracellular] + L-tyrosine [extracellular] → H+ [cytoplasm] + L-tyrosine [cytoplasm] | several | - | KLMA_80416 | -
antiport: H+ vs L-tyrosine [e]<=>[c] | H+ [extracellular] + L-tyrosine [cytoplasm] → H+ [cytoplasm] + L-tyrosine [extracellular] | several | - | KLMA_20151 | -
symport: H+, L-tyrosine [e]=>[c] | H+ [extracellular] + L-tyrosine [extracellular] → H+ [cytoplasm] + L-tyrosine [cytoplasm] | several | - | KLMA_30017 | -
antiport: H+ vs L-tyrosine [e]<=>[c] | H+ [extracellular] + L-tyrosine [cytoplasm] → H+ [cytoplasm] + L-tyrosine [extracellular] | several | - | KLMA_40084 | -
symport: H+, L-tyrosine [e]=>[c] | H+ [extracellular] + L-tyrosine [extracellular] → H+ [cytoplasm] + L-tyrosine [cytoplasm] | several | - | KLMA_60221 | -
antiport: H+ vs L-tyrosine [e]<=>[c] | H+ [extracellular] + L-tyrosine [cytoplasm] → H+ [cytoplasm] + L-tyrosine [extracellular] | several | - | KLMA_50139 | -
symport: H+, L-tyrosine [e]=>[c] | H+ [extracellular] + L-tyrosine [extracellular] → H+ [cytoplasm] + L-tyrosine [cytoplasm] | several | - | KLMA_50232 | -
antiport: H+ vs L-tyrosine [e]<=>[c] | H+ [extracellular] + L-tyrosine [cytoplasm] → H+ [cytoplasm] + L-tyrosine [extracellular] | several | - | KLMA_40123 | -
symport: H+, L-tyrosine [e]=>[c] | H+ [extracellular] + L-tyrosine [extracellular] → H+ [cytoplasm] + L-tyrosine [cytoplasm] | several | - | KLMA_30352 | -
antiport: H+ vs L-tyrosine [e]<=>[c] | H+ [extracellular] + L-tyrosine [cytoplasm] → H+ [cytoplasm] + L-tyrosine [extracellular] | several | - | KLMA_60074 | -
symport: H+, L-tyrosine [e]=>[c] | H+ [extracellular] + L-tyrosine [extracellular] → H+ [cytoplasm] + L-tyrosine [cytoplasm] | several | - | KLMA_50507 | -
antiport: H+ vs L-tyrosine [e]<=>[c] | H+ [extracellular] + L-tyrosine [cytoplasm] → H+ [cytoplasm] + L-tyrosine [extracellular] | several | - | KLMA_10789 | -
symport: H+, L-tyrosine [e]=>[c] | H+ [extracellular] + L-tyrosine [extracellular] → H+ [cytoplasm] + L-tyrosine [cytoplasm] | several | - | KLMA_10532 | -
antiport: H+ vs L-tyrosine [e]<=>[c] | H+ [extracellular] + L-tyrosine [cytoplasm] → H+ [cytoplasm] + L-tyrosine [extracellular] | several | - | KLMA_10394 | -
symport: H+, L-tyrosine [e]=>[c] | H+ [extracellular] + L-tyrosine [extracellular] → H+ [cytoplasm] + L-tyrosine [cytoplasm] | several | - | KLMA_10386 | -
antiport: H+ vs L-tyrosine [e]<=>[c] | H+ [extracellular] + L-tyrosine [cytoplasm] → H+ [cytoplasm] + L-tyrosine [extracellular] | several | - | KLMA_10071 | -
symport: H+, L-tyrosine [e]=>[c] | H+ [extracellular] + L-tyrosine [extracellular] → H+ [cytoplasm] + L-tyrosine [cytoplasm] | several | - | KLMA_70384 | -
antiport: H+ vs L-tyrosine [e]<=>[c] | H+ [extracellular] + L-tyrosine [cytoplasm] → H+ [cytoplasm] + L-tyrosine [extracellular] | several | - | KLMA_80054 | -
symport: H+, L-tyrosine [e]=>[c] | H+ [extracellular] + L-tyrosine [extracellular] → H+ [cytoplasm] + L-tyrosine [cytoplasm] | several | - | KLMA_20681 | -
antiport: H+ vs L-tyrosine [e]<=>[c] | H+ [extracellular] + L-tyrosine [cytoplasm] → H+ [cytoplasm] + L-tyrosine [extracellular] | several | - | KLMA_80071 | -
symport: H+, L-tyrosine [e]=>[c] | H+ [extracellular] + L-tyrosine [extracellular] → H+ [cytoplasm] + L-tyrosine [cytoplasm] | several | - | KLMA_80006 | -
antiport: H+ vs L-tyrosine [e]<=>[c] | H+ [extracellular] + L-tyrosine [cytoplasm] → H+ [cytoplasm] + L-tyrosine [extracellular] | several | - | KLMA_10009 | -
symport: H+, L-tyrosine [e]=>[c] | H+ [extracellular] + L-tyrosine [extracellular] → H+ [cytoplasm] + L-tyrosine [cytoplasm] | several | - | KLMA_80007 | -
diffusion: L-tyrosine [e]<=>[c] | L-tyrosine [cytoplasm] → L-tyrosine [extracellular] | several | - | KLMA_30276 | -
symport: H+, L-tyrosine [e]=>[c] | H+ [extracellular] + L-tyrosine [extracellular] → H+ [cytoplasm] + L-tyrosine [cytoplasm] | several | - | KLMA_60557 | -
diffusion: L-tyrosine [e]<=>[c] | L-tyrosine [cytoplasm] → L-tyrosine [extracellular] | several | - | KLMA_20151 | -
symport: H+, L-tyrosine [e]=>[c] | H+ [extracellular] + L-tyrosine [extracellular] → H+ [cytoplasm] + L-tyrosine [cytoplasm] | several | - | KLMA_10102 | -
diffusion: L-tyrosine [e]<=>[c] | L-tyrosine [cytoplasm] → L-tyrosine [extracellular] | several | - | KLMA_40084 | -
symport: H+, L-tyrosine [e]=>[c] | H+ [extracellular] + L-tyrosine [extracellular] → H+ [cytoplasm] + L-tyrosine [cytoplasm] | several | - | KLMA_70424 | -
diffusion: L-tyrosine [e]<=>[c] | L-tyrosine [cytoplasm] → L-tyrosine [extracellular] | several | - | KLMA_50139 | -
symport: H+, L-tyrosine [e]=>[c] | H+ [extracellular] + L-tyrosine [extracellular] → H+ [cytoplasm] + L-tyrosine [cytoplasm] | several | - | KLMA_80233 | -
diffusion: L-tyrosine [e]<=>[c] | L-tyrosine [cytoplasm] → L-tyrosine [extracellular] | several | - | KLMA_10519 | -
symport: H+, L-tyrosine [e]=>[c] | H+ [extracellular] + L-tyrosine [extracellular] → H+ [cytoplasm] + L-tyrosine [cytoplasm] | several | - | KLMA_70152 | -
diffusion: L-tyrosine [e]<=>[c] | L-tyrosine [cytoplasm] → L-tyrosine [extracellular] | several | - | KLMA_10008 | -
symport: H+, L-tyrosine [e]=>[c] | H+ [extracellular] + L-tyrosine [extracellular] → H+ [cytoplasm] + L-tyrosine [cytoplasm] | several | - | KLMA_80122 | -
diffusion: L-tyrosine [e]<=>[c] | L-tyrosine [cytoplasm] → L-tyrosine [extracellular] | several | - | KLMA_10010 | -
symport: H+, L-tyrosine [e]=>[c] | H+ [extracellular] + L-tyrosine [extracellular] → H+ [cytoplasm] + L-tyrosine [cytoplasm] | several | - | KLMA_40123 | -
diffusion: L-tyrosine [e]<=>[c] | L-tyrosine [cytoplasm] → L-tyrosine [extracellular] | several | - | KLMA_40087 | -
antiport: H+ vs L-tyrosine [e]<=>[c] | H+ [cytoplasm] + L-tyrosine [extracellular] → H+ [extracellular] + L-tyrosine [cytoplasm] | several | - | KLMA_30001 | -
diffusion: L-tyrosine [e]<=>[c] | L-tyrosine [cytoplasm] → L-tyrosine [extracellular] | several | - | KLMA_40627 | -
antiport: H+ vs L-tyrosine [e]<=>[c] | H+ [cytoplasm] + L-tyrosine [extracellular] → H+ [extracellular] + L-tyrosine [cytoplasm] | several | - | KLMA_50001 | -
diffusion: L-tyrosine [e]<=>[c] | L-tyrosine [cytoplasm] → L-tyrosine [extracellular] | several | - | KLMA_30001 | -
antiport: H+ vs L-tyrosine [e]<=>[c] | H+ [cytoplasm] + L-tyrosine [extracellular] → H+ [extracellular] + L-tyrosine [cytoplasm] | several | - | KLMA_60558 | -
diffusion: L-tyrosine [e]<=>[c] | L-tyrosine [cytoplasm] → L-tyrosine [extracellular] | several | - | KLMA_50001 | -
antiport: H+ vs L-tyrosine [e]<=>[c] | H+ [cytoplasm] + L-tyrosine [extracellular] → H+ [extracellular] + L-tyrosine [cytoplasm] | several | - | KLMA_70001 | -
diffusion: L-tyrosine [e]<=>[c] | L-tyrosine [cytoplasm] → L-tyrosine [extracellular] | several | - | KLMA_60558 | -
antiport: H+ vs L-tyrosine [e]<=>[c] | H+ [cytoplasm] + L-tyrosine [extracellular] → H+ [extracellular] + L-tyrosine [cytoplasm] | several | - | KLMA_20366 | -
diffusion: L-tyrosine [e]<=>[c] | L-tyrosine [cytoplasm] → L-tyrosine [extracellular] | several | - | KLMA_70001 | -
antiport: H+ vs L-tyrosine [e]<=>[c] | H+ [cytoplasm] + L-tyrosine [extracellular] → H+ [extracellular] + L-tyrosine [cytoplasm] | several | - | KLMA_30073 | -
antiport: H+ vs L-tyrosine [e]<=>[c] | H+ [cytoplasm] + L-tyrosine [extracellular] → H+ [extracellular] + L-tyrosine [cytoplasm] | several | - | KLMA_80416 | -
antiport: H+ vs L-tyrosine [e]<=>[c] | H+ [cytoplasm] + L-tyrosine [extracellular] → H+ [extracellular] + L-tyrosine [cytoplasm] | several | - | KLMA_50233 | -
antiport: H+ vs L-tyrosine [e]<=>[c] | H+ [cytoplasm] + L-tyrosine [extracellular] → H+ [extracellular] + L-tyrosine [cytoplasm] | several | - | KLMA_50232 | -
antiport: H+ vs L-tyrosine [e]<=>[c] | H+ [cytoplasm] + L-tyrosine [extracellular] → H+ [extracellular] + L-tyrosine [cytoplasm] | several | - | KLMA_10532 | -
antiport: H+ vs L-tyrosine [e]<=>[c] | H+ [cytoplasm] + L-tyrosine [extracellular] → H+ [extracellular] + L-tyrosine [cytoplasm] | several | - | KLMA_80174 | -
antiport: H+ vs L-tyrosine [e]<=>[c] | H+ [cytoplasm] + L-tyrosine [extracellular] → H+ [extracellular] + L-tyrosine [cytoplasm] | several | - | KLMA_40096 | -
antiport: H+ vs L-tyrosine [e]<=>[c] | H+ [cytoplasm] + L-tyrosine [extracellular] → H+ [extracellular] + L-tyrosine [cytoplasm] | several | - | KLMA_20544 | -
antiport: H+ vs L-tyrosine [e]<=>[c] | H+ [cytoplasm] + L-tyrosine [extracellular] → H+ [extracellular] + L-tyrosine [cytoplasm] | several | - | KLMA_20151 | -
antiport: H+ vs L-tyrosine [e]<=>[c] | H+ [cytoplasm] + L-tyrosine [extracellular] → H+ [extracellular] + L-tyrosine [cytoplasm] | several | - | KLMA_40084 | -
antiport: H+ vs L-tyrosine [e]<=>[c] | H+ [cytoplasm] + L-tyrosine [extracellular] → H+ [extracellular] + L-tyrosine [cytoplasm] | several | - | KLMA_50139 | -
antiport: H+ vs L-tyrosine [e]<=>[c] | H+ [cytoplasm] + L-tyrosine [extracellular] → H+ [extracellular] + L-tyrosine [cytoplasm] | several | - | KLMA_40123 | -
antiport: H+ vs L-tyrosine [e]<=>[c] | H+ [cytoplasm] + L-tyrosine [extracellular] → H+ [extracellular] + L-tyrosine [cytoplasm] | several | - | KLMA_60074 | -
antiport: H+ vs L-tyrosine [e]<=>[c] | H+ [cytoplasm] + L-tyrosine [extracellular] → H+ [extracellular] + L-tyrosine [cytoplasm] | several | - | KLMA_10789 | -
antiport: H+ vs L-tyrosine [e]<=>[c] | H+ [cytoplasm] + L-tyrosine [extracellular] → H+ [extracellular] + L-tyrosine [cytoplasm] | several | - | KLMA_10394 | -
antiport: H+ vs L-tyrosine [e]<=>[c] | H+ [cytoplasm] + L-tyrosine [extracellular] → H+ [extracellular] + L-tyrosine [cytoplasm] | several | - | KLMA_10071 | -
antiport: H+ vs L-tyrosine [e]<=>[c] | H+ [cytoplasm] + L-tyrosine [extracellular] → H+ [extracellular] + L-tyrosine [cytoplasm] | several | - | KLMA_80054 | -
antiport: H+ vs L-tyrosine [e]<=>[c] | H+ [cytoplasm] + L-tyrosine [extracellular] → H+ [extracellular] + L-tyrosine [cytoplasm] | several | - | KLMA_80071 | -
antiport: H+ vs L-tyrosine [e]<=>[c] | H+ [cytoplasm] + L-tyrosine [extracellular] → H+ [extracellular] + L-tyrosine [cytoplasm] | several | - | KLMA_10009 | -
diffusion: L-tyrosine [e]<=>[c] | L-tyrosine [extracellular] → L-tyrosine [cytoplasm] | several | - | KLMA_30276 | -
diffusion: L-tyrosine [e]<=>[c] | L-tyrosine [extracellular] → L-tyrosine [cytoplasm] | several | - | KLMA_20151 | -
diffusion: L-tyrosine [e]<=>[c] | L-tyrosine [extracellular] → L-tyrosine [cytoplasm] | several | - | KLMA_40084 | -
diffusion: L-tyrosine [e]<=>[c] | L-tyrosine [extracellular] → L-tyrosine [cytoplasm] | several | - | KLMA_50139 | -
diffusion: L-tyrosine [e]<=>[c] | L-tyrosine [extracellular] → L-tyrosine [cytoplasm] | several | - | KLMA_10519 | -